Nostoc-punctiforme (paromita98/RECONSTRUCTION-OF-GENOME-SCALE-METABOLIC-MODEL): oleate beta-oxidation
Organism: Nostoc punctiforme
100 reactions and 3 genes.

reaction | equation | compartment | EC | gene rule | PMID
rxn00598_c0: Succinyl-CoA:acetyl-CoA C-acyltransferase | CoA + 3-Oxoadipyl-CoA → Acetyl-CoA + Succinyl-CoA | cytosol | 2.3.1.16 | - | -
rxn00178_c0: Acetyl-CoA:acetyl-CoA C-acetyltransferase | 2 Acetyl-CoA ⇌ CoA + Acetoacetyl-CoA | cytosol | 2.3.1.16, 2.3.1.9 | - | -
rxn01451_c0: (S)-3-Hydroxybutanoyl-CoA:NAD+ oxidoreductase | NAD + (S)-3-Hydroxybutyryl-CoA ⇌ H+ + NADH + Acetoacetyl-CoA | cytosol | 1.1.1.35 | NC_010628_1_4313348_4312551 | -
rxn00676_c0: acetyl-CoA:propanoyl-CoA 2-C-acetyltransferase | Acetyl-CoA + Propionyl-CoA ⇌ CoA + 2-Methylacetoacetyl-CoA | cytosol | 2.3.1.16 | - | -
rxn00874_c0: butanoyl-CoA:acetyl-CoA C-butanoyltransferase | Acetyl-CoA + Butyryl-CoA ⇌ CoA + 3-Oxohexanoyl-CoA | cytosol | 2.3.1.16 | - | -
rxn03249_c0: (S)-Hydroxyhexanoyl-CoA:NAD+ oxidoreductase | NAD + (S)-Hydroxyhexanoyl-CoA ⇌ H+ + NADH + 3-Oxohexanoyl-CoA | cytosol | 1.1.1.35 | NC_010628_1_4313348_4312551 | -
rxn02680_c0: Octanoyl-CoA:acetyl-CoA C-acyltransferase | Acetyl-CoA + Octanoyl-CoA ⇌ CoA + 3-Oxodecanoyl-CoA | cytosol | 2.3.1.16 | - | -
rxn03244_c0: (S)-Hydroxydecanoyl-CoA:NAD+ oxidoreductase | NAD + (S)-Hydroxydecanoyl-CoA ⇌ H+ + NADH + 3-Oxodecanoyl-CoA | cytosol | 1.1.1.35 | NC_010628_1_4313348_4312551 | -
rxn02804_c0: myristoyl-CoA:acetylCoA C-myristoyltransferase | Acetyl-CoA + Myristoyl-CoA ⇌ CoA + 3-Oxopalmitoyl-CoA | cytosol | 2.3.1.16 | - | -
rxn03239_c0: (S)-3-Hydroxyhexadecanoyl-CoA:NAD+ oxidoreductase | NAD + (S)-3-Hydroxyhexadecanoyl-CoA ⇌ H+ + NADH + 3-Oxopalmitoyl-CoA | cytosol | 1.1.1.35 | NC_010628_1_4313348_4312551 | -
rxn03243_c0: Decanoyl-CoA:acetyl-CoA C-acyltransferase | Acetyl-CoA + Decanoyl-CoA ⇌ CoA + 3-Oxododecanoyl-CoA | cytosol | 2.3.1.16 | - | -
rxn03242_c0: (S)-3-Hydroxydodecanoyl-CoA:NAD+ oxidoreductase | NAD + (S)-3-Hydroxydodecanoyl-CoA ⇌ H+ + NADH + 3-Oxododecanoyl-CoA | cytosol | 1.1.1.35 | NC_010628_1_4313348_4312551 | -
rxn03248_c0: Hexanoyl-CoA:acetyl-CoA C-acyltransferase | Acetyl-CoA + Hexanoyl-CoA ⇌ CoA + 3-Oxooctanoyl-CoA | cytosol | 2.3.1.16 | - | -
rxn03246_c0: (S)-Hydroxyoctanoyl-CoA:NAD+ oxidoreductase | NAD + (S)-Hydroxyoctanoyl-CoA ⇌ H+ + NADH + 3-Oxooctanoyl-CoA | cytosol | 1.1.1.35 | NC_010628_1_4313348_4312551 | -
rxn03796_c0: rxn03796 | CoA + Benzoyl acetyl-CoA ⇌ H+ + Acetyl-CoA + Benzoyl-CoA | cytosol | 2.3.1.16 | - | -
rxn05831_c0: Acyl-CoA:acetyl-CoA C-acyltransferase | Acetyl-CoA + Acyl-CoA ⇌ CoA + 3-Oxoacyl-CoA | cytosol | 2.3.1.16 | - | -
rxn06037_c0: (3S)-3-Hydroxyacyl-CoA:NAD+ oxidoreductase | NAD + (S)-3-Hydroxyacyl-CoA ⇌ H+ + NADH + 3-Oxoacyl-CoA | cytosol | 1.1.1.35 | NC_010628_1_4313348_4312551 | -
rxn06510_c0: Lauroyl-CoA:acetyl-CoA C-acyltransferase | Acetyl-CoA + Lauroyl-CoA ⇌ CoA + 3-Oxotetradecanoyl-CoA | cytosol | 2.3.1.16 | - | -
rxn06777_c0: (S)-3-Hydroxytetradecanoyl-CoA:NAD+ oxidoreductase | H+ + NADH + 3-Oxotetradecanoyl-CoA → NAD + (S)-3-Hydroxytetradecanoyl-CoA | cytosol | 1.1.1.35 | NC_010628_1_4313348_4312551 | -
rxn03241_c0: (S)-3-Hydroxytetradecanoyl-CoA hydro-lyase | (S)-3-Hydroxytetradecanoyl-CoA ⇌ H2O + (2E)-Tetradecenoyl-CoA | cytosol | 4.2.1.17 | - | -
rxn07681_c0: rxn07681 | Acetyl-CoA + OPC6-CoA ⇌ CoA + 3-Oxo-OPC8-CoA | cytosol | 2.3.1.16 | - | -
rxn07680_c0: rxn07680 | NAD + 3-Hydroxy-OPC8-CoA ⇌ H+ + NADH + 3-Oxo-OPC8-CoA | cytosol | 1.1.1.35 | NC_010628_1_4313348_4312551 | -
rxn07685_c0: rxn07685 | Acetyl-CoA + OPC4-CoA ⇌ CoA + 3-Oxo-OPC6-CoA | cytosol | 2.3.1.16 | - | -
rxn07684_c0: rxn07684 | NAD + 3-Hydroxy-OPC6-CoA ⇌ H+ + NADH + 3-Oxo-OPC6-CoA | cytosol | 1.1.1.35 | NC_010628_1_4313348_4312551 | -
rxn07689_c0: rxn07689 | Acetyl-CoA + (+)-7-Isojasmonic acid CoA ⇌ CoA + 3-Oxo-OPC4-CoA | cytosol | 2.3.1.16 | - | -
rxn07688_c0: rxn07688 | NAD + 3-Hydroxy-OPC4-CoA ⇌ H+ + NADH + 3-Oxo-OPC4-CoA | cytosol | 1.1.1.35 | NC_010628_1_4313348_4312551 | -
rxn07727_c0: rxn07727 | Acetyl-CoA + (4Z,7Z,10Z,13Z,16Z,19Z)-Docosahexaenoyl-CoA ⇌ CoA + (6Z,9Z,12Z,15Z,18Z,21Z)-3-Oxotetracosahexa-6,9,12,15,18,21-enoyl-CoA | cytosol | 2.3.1.16 | - | -
rxn07726_c0: rxn07726 | NAD + (6Z,9Z,12Z,15Z,18Z,21Z)-3-Hydroxytetracosahexa-6,9,12,15,18,21- enoyl-CoA ⇌ H+ + NADH + (6Z,9Z,12Z,15Z,18Z,21Z)-3-Oxotetracosahexa-6,9,12,15,18,21-enoyl-CoA | cytosol | 1.1.1.35, 1.1.1.211 | NC_010628_1_4313345_4312551 | -
rxn07743_c0: rxn07743 | Acetyl-CoA + (4Z,7Z,10Z,13Z,16Z)-Docosapentaenoyl-CoA ⇌ CoA + (6Z,9Z,12Z,15Z,18Z)-3-Oxotetracosapenta-6,9,12,15,18-enoyl-CoA | cytosol | 2.3.1.16 | - | -
rxn07742_c0: rxn07742 | NAD + (6Z,9Z,12Z,15Z,18Z)-3-Hydroxytetracosapenta-6,9,12,15,18-enoyl-CoA ⇌ H+ + NADH + (6Z,9Z,12Z,15Z,18Z)-3-Oxotetracosapenta-6,9,12,15,18-enoyl-CoA | cytosol | 1.1.1.35, 1.1.1.211 | NC_010628_1_4313345_4312551 | -
rxn07880_c0: 7-methyl-3-oxo-6-octenoyl-CoA:acetyl-CoA C-acyltransferase | CoA + 7-Methyl-3-oxo-6-octenoyl-CoA ⇌ Acetyl-CoA + 5-Methylhex-4-enoyl-CoA | cytosol | 2.3.1.16 | - | -
rxn07884_c0: 3-methylcrotonyl-CoA:acetyl-CoA C-acyltransferase | CoA + 5-Methyl-3-oxo-4-hexenoyl-CoA ⇌ H+ + Acetyl-CoA + Dimethylacryloyl-CoA | cytosol | 2.3.1.16 | - | -
rxn02888_c0: 3-Hydroxyisopentyl-CoA hydro-lyase | 3-Hydroxyisovaleryl-CoA ⇌ H2O + H+ + Dimethylacryloyl-CoA | cytosol | 4.2.1.17 | - | -
rxn00872_c0: Butanoyl-CoA:oxygen 2-oxidoreductase | Crotonyl-CoA + FADH2 → H+ + FAD + Butyryl-CoA | cytosol | 1.3.8.1 | - | -
rxn00873_c0: Butanoate:CoA ligase (AMP-forming) | ATP + CoA + Butyrate → PPi + H+ + AMP + Butyryl-CoA | cytosol | 6.2.1.3 | NC_010628_1_2510864_2509407 | -
rxn00947_c0: Palmitate:CoA ligase (AMP-forming) | ATP + CoA + Palmitate → PPi + H+ + AMP + Palmitoyl-CoA | cytosol | 6.2.1.3 | NC_010628_1_2510864_2509407 | -
rxn01923_c0: 2-Methylpropanoyl-CoA:oxygen 2,3-oxidoreductase | O2 + 2 Isobutyryl-CoA → 2 H2O + 2 Methacrylyl-CoA | cytosol | 1.3.8.1 | - | -
rxn02949_c0: (S)-3-Hydroxyisobutyryl-CoA hydro-lyase | H2O + Methacrylyl-CoA ⇌ (S)-3-Hydroxyisobutyryl-CoA | cytosol | 4.2.1.17 | - | -
rxn11152_c0: Enoyl-CoA hydratase | H2O + H+ + Methacrylyl-CoA ⇌ 3-Hydroxyisobutyryl-CoA | cytosol | 4.2.1.17 | - | -
rxn02181_c0: 3-Hydroxypropionyl-CoA hydro-lyase | 3-Hydroxypropanoyl-CoA ⇌ H2O + Acrylyl-CoA | cytosol | 4.2.1.116 | - | -
rxn02268_c0: (S)-2-methylbutanoyl-CoA:oxygen 2,3-oxidoreductase | O2 + 2 2-Methylbutyryl-CoA → 2 H2O + 2 Tiglyl-CoA | cytosol | 1.3.8.1 | - | -
rxn02934_c0: (2S,3S)-3-Hydroxy-2-methylbutanoyl-CoA hydro-liase | 2-methyl-3-hydroxy-butyryl-CoA ⇌ H2O + Tiglyl-CoA | cytosol | 4.2.1.17 | - | -
rxn13450_c0: Enoyl-CoA-hydratase-1 | H2O + H+ + Tiglyl-CoA ⇌ 3-Hydroxy-2-methyl-butyryl-CoA | cytosol | 4.2.1.17 | - | -
rxn02911_c0: (S)-3-Hydroxydodecanoyl-CoA hydro-lyase | (S)-3-Hydroxydodecanoyl-CoA ⇌ H2O + (2E)-Dodecenoyl-CoA | cytosol | 4.2.1.17 | - | -
rxn03240_c0: (S)-3-Hydroxyhexadecanoyl-CoA hydro-lyase | (S)-3-Hydroxyhexadecanoyl-CoA ⇌ H2O + (2E)-Hexadecenoyl-CoA | cytosol | 4.2.1.17 | - | -
rxn03245_c0: (S)-Hydroxydecanoyl-CoA hydro-lyase | (S)-Hydroxydecanoyl-CoA ⇌ H2O + (2E)-Decenoyl-CoA | cytosol | 4.2.1.17 | - | -
rxn03247_c0: (S)-Hydroxyoctanoyl-CoA hydro-lyase | (S)-Hydroxyoctanoyl-CoA ⇌ H2O + (2E)-Octenoyl-CoA | cytosol | 4.2.1.17 | - | -
rxn03250_c0: (S)-Hydroxyhexanoyl-CoA hydro-lyase | (S)-Hydroxyhexanoyl-CoA ⇌ H2O + (2E)-Hexenoyl-CoA | cytosol | 4.2.1.17 | - | -
rxn03251_c0: Hexanoyl-CoA:(acceptor) 2,3-oxidoreductase | H+ + FAD + Hexanoyl-CoA ⇌ FADH2 + (2E)-Hexenoyl-CoA | cytosol | 1.3.8.1 | - | -
rxn03287_c0: 3alpha,7alpha,24-trihydroxy-5beta-cholestanoyl-CoA:NAD+ oxidoreductase | NAD + 3alpha,7alpha,24-Trihydroxy-5beta-cholestanoyl-CoA ⇌ H+ + NADH + 3alpha,7alpha-Dihydroxy-5beta-24-oxocholestanoyl-CoA | cytosol | 1.1.1.35 | NC_010628_1_4313348_4312551 | -
rxn03288_c0: acetyl-CoA C-acyltransferase, putative / 3-ketoacyl-CoA thiolase, putative | CoA + 3alpha,7alpha-Dihydroxy-5beta-24-oxocholestanoyl-CoA → Propionyl-CoA + Chenodeoxyglycocholoyl-CoA | cytosol | 2.3.1.16 | - | -
rxn03289_c0: 3alpha,7alpha,12alpha,24-tetrahydroxy-5beta-cholestanoyl-CoA:NAD+ oxidoreductase | NAD + 3alpha,7alpha,12alpha,24-Tetrahydroxy-5beta-cholestanoyl-CoA ⇌ H+ + NADH + 3alpha,7alpha,12alpha-Trihydroxy-5beta-24-oxocholestanoyl-CoA | cytosol | 1.1.1.35 | NC_010628_1_4313348_4312551 | -
rxn15495_c0: 3alpha,7alpha,12alpha,24-tetrahydroxy-5beta-cholestanoyl-CoA:NAD+ oxidoreductase | NAD + (24R,25R)-3alpha,7alpha,12alpha,24-Tetrahydroxy-5beta-cholestan-26- oyl-CoA ⇌ H+ + NADH + 3alpha,7alpha,12alpha-Trihydroxy-5beta-24-oxocholestanoyl-CoA | cytosol | 1.1.1.35 | NC_010628_1_4313348_4312551 | -
rxn03860_c0: (3S)-3-Hydroxyacyl-CoA:NAD+ oxidoreductase | NAD + (Hydroxymethylphenyl)succinyl-CoA ⇌ H+ + NADH + Benzoylsuccinyl-CoA | cytosol | 1.1.1.35 | NC_010628_1_4313348_4312551 | -
rxn04274_c0: cis-2-Methyl-5-isopropylhexa-2,5-dienoyl-CoA hydro-lyase | H2O + cis-2-Methyl-5-isopropylhexa-2,5-dienoyl-CoA ⇌ 3-Hydroxy-2,6-dimethyl-5-methylene-heptanoyl-CoA | cytosol | 4.2.1.17 | - | -
rxn04275_c0: trans-2-Methyl-5-isopropylhexa-2,5-dienoyl-CoA hydro-lyase | H2O + trans-2-Methyl-5-isopropylhexa-2,5-dienoyl-CoA ⇌ 3-Hydroxy-2,6-dimethyl-5-methylene-heptanoyl-CoA | cytosol | 4.2.1.17 | - | -
rxn04750_c0: (S)-3-hydroxyacyl-CoA:NAD+ oxidoreductase | H+ + NADH + 3-Oxoadipyl-CoA → NAD + (3S)-3-Hydroxyadipyl-CoA | cytosol | 1.1.1.35 | NC_010628_1_4313348_4312551 | -
rxn04751_c0: (3S)-3-hydroxyacyl-CoA hydro-lyase | H2O + 5-Carboxy-2-pentenoyl-CoA ⇌ H+ + (3S)-3-Hydroxyadipyl-CoA | cytosol | 4.2.1.17 | - | -
rxn05247_c0: FACOAL140(ISO) | ATP + CoA + fa1 → PPi + AMP + fa1coa | cytosol | 6.2.1.3 | NC_010628_1_2510864_2509407 | -
rxn05248_c0: FACOAL150(anteiso) | ATP + CoA + fa4 → PPi + AMP + fa4coa | cytosol | 6.2.1.3 | NC_010628_1_2510864_2509407 | -
rxn05249_c0: FACOAL150(ISO) | ATP + CoA + fa3 → PPi + AMP + fa3coa | cytosol | 6.2.1.3 | NC_010628_1_2510864_2509407 | -
rxn05250_c0: FACOAL160(ISO) | ATP + CoA + fa6 → PPi + AMP + fa6coa | cytosol | 6.2.1.3 | NC_010628_1_2510864_2509407 | -
rxn05251_c0: FACOAL170(anteiso) | ATP + CoA + fa12 → PPi + AMP + fa12coa | cytosol | 6.2.1.3 | NC_010628_1_2510864_2509407 | -
rxn05252_c0: FACOAL170(ISO) | ATP + CoA + fa11 → PPi + AMP + fa11coa | cytosol | 6.2.1.3 | NC_010628_1_2510864_2509407 | -
rxn05736_c0: acyl-coenzyme A ligase | ATP + CoA + Myristic acid → PPi + H+ + AMP + Myristoyl-CoA | cytosol | 6.2.1.3 | NC_010628_1_2510864_2509407 | -
rxn06216_c0: (3S)-3-Hydroxyacyl-CoA hydro-lyase | (S)-3-Hydroxyacyl-CoA ⇌ H2O + trans-2-Enoyl-CoA | cytosol | 4.2.1.17 | - | -
rxn06347_c0: (3R)-3-Hydroxyacyl-CoA hydro-lyase | (R)-3-Hydroxyacyl-CoA ⇌ H2O + cis-2,3-Dehydroacyl-CoA | cytosol | 4.2.1.17 | - | -
rxn07679_c0: rxn07679 | 3-Hydroxy-OPC8-CoA ⇌ H2O + trans-2-Enoyl-OPC8-CoA | cytosol | 4.2.1.17 | - | -
rxn07683_c0: rxn07683 | 3-Hydroxy-OPC6-CoA ⇌ H2O + trans-2-Enoyl-OPC6-CoA | cytosol | 4.2.1.17 | - | -
rxn07687_c0: rxn07687 | 3-Hydroxy-OPC4-CoA ⇌ H2O + trans-2-Enoyl-OPC4-CoA | cytosol | 4.2.1.17 | - | -
rxn07882_c0: 3-hydroxy-5-methylhex-4-enoyl-CoA hydro-lyase | H2O + (2E)-5-Methylhexa-2,4-dienoyl-CoA ⇌ 3-Hydroxy-5-methylhex-4-enoyl-CoA | cytosol | 4.2.1.17 | - | -
rxn07883_c0: 3-hydroxy-5-methylhex-4-enoyl-CoA:NAD+ oxidoreductase | NAD + 3-Hydroxy-5-methylhex-4-enoyl-CoA ⇌ H+ + NADH + 5-Methyl-3-oxo-4-hexenoyl-CoA | cytosol | 1.1.1.35 | NC_010628_1_4313348_4312551 | -
rxn08413_c0: 3-hydroxyacyl-CoA dehydratase (3-hydroxyoctadecanoyl-CoA) | (S)-3-Hydroxyoctadecanoyl-CoA ⇌ H2O + (2E)-Octadecenoyl-CoA | cytosol | 4.2.1.17 | - | -
rxn08448_c0: fatty-acid-CoA ligase (decanoate transport via vectoral Co-A coupling) | ATP [cytosol] + CoA [cytosol] + H+ [extracellular space] + Decanoate [extracellular space] → PPi [cytosol] + 2 H+ [cytosol] + AMP [cytosol] + Decanoyl-CoA [cytosol] | several | 6.2.1.3 | NC_010628_1_2510864_2509407 | -
rxn08449_c0: fatty-acid-CoA ligase (dodecanoate transport via vectoral Co-A coupling) | ATP [cytosol] + CoA [cytosol] + H+ [extracellular space] + ddca [extracellular space] → PPi [cytosol] + 2 H+ [cytosol] + AMP [cytosol] + Lauroyl-CoA [cytosol] | several | 6.2.1.3 | NC_010628_1_2510864_2509407 | -
rxn08450_c0: fatty-acid-CoA ligase (tetradecanoate transport via vectoral Co-A coupling) | ATP [cytosol] + CoA [cytosol] + H+ [extracellular space] + Myristic acid [extracellular space] → PPi [cytosol] + 2 H+ [cytosol] + AMP [cytosol] + Myristoyl-CoA [cytosol] | several | 6.2.1.3 | NC_010628_1_2510864_2509407 | -
rxn08451_c0: fatty-acid-CoA ligase (tetradecenoate transport via vectoral Co-A coupling) | ATP [cytosol] + CoA [cytosol] + H+ [extracellular space] + tetradecenoate [extracellular space] → PPi [cytosol] + H+ [cytosol] + AMP [cytosol] + Tetradecenoyl-CoA [cytosol] | several | 6.2.1.3 | NC_010628_1_2510864_2509407 | -
rxn08452_c0: fatty-acid-CoA ligase (hexadecanoate transport via vectoral Co-A coupling) | ATP [cytosol] + CoA [cytosol] + H+ [extracellular space] + Palmitate [extracellular space] → PPi [cytosol] + 2 H+ [cytosol] + AMP [cytosol] + Palmitoyl-CoA [cytosol] | several | 6.2.1.3 | NC_010628_1_2510864_2509407 | -
rxn08453_c0: fatty-acid-CoA ligase (hexadecenoate transport via vectoral Co-A coupling) | ATP [cytosol] + CoA [cytosol] + H+ [extracellular space] + hexadecenoate [extracellular space] → PPi [cytosol] + H+ [cytosol] + AMP [cytosol] + Hexadecenoyl-CoA [cytosol] | several | 6.2.1.3 | NC_010628_1_2510864_2509407 | -
rxn08454_c0: fatty-acid-CoA ligase (octadecanoate transport via vectoral Co-A coupling) | ATP [cytosol] + CoA [cytosol] + H+ [extracellular space] + ocdca [extracellular space] → PPi [cytosol] + 2 H+ [cytosol] + AMP [cytosol] + strcoa [cytosol] | several | 6.2.1.3 | NC_010628_1_2510864_2509407 | -
rxn08455_c0: fatty-acid-CoA ligase (octadecenoate transport via vectoral Co-A coupling) | ATP [cytosol] + CoA [cytosol] + H+ [extracellular space] + octadecenoate [extracellular space] → PPi [cytosol] + H+ [cytosol] + AMP [cytosol] + Octadecenoyl-CoA [cytosol] | several | 6.2.1.3 | NC_010628_1_2510864_2509407 | -
rxn08456_c0: fatty-acid-CoA ligase (hexanoate transport via vectoral Co-A coupling) | ATP [cytosol] + CoA [cytosol] + H+ [extracellular space] + Hexanoate [extracellular space] → PPi [cytosol] + 2 H+ [cytosol] + AMP [cytosol] + Hexanoyl-CoA [cytosol] | several | 6.2.1.3 | NC_010628_1_2510864_2509407 | -
rxn08457_c0: fatty-acid-CoA ligase (octanoate transport via vectoral Co-A coupling) | ATP [cytosol] + CoA [cytosol] + H+ [extracellular space] + octanoate [extracellular space] → PPi [cytosol] + 2 H+ [cytosol] + AMP [cytosol] + Octanoyl-CoA [cytosol] | several | 6.2.1.3 | NC_010628_1_2510864_2509407 | -
rxn08700_c0: 3-hydroxyacyl-CoA dehydrogenase (3-oxooctadecanoyl-CoA) | NAD + (S)-3-Hydroxyoctadecanoyl-CoA → H+ + NADH + 3-Oxostearoyl-CoA | cytosol | 1.1.1.35 | NC_010628_1_4313348_4312551 | -
rxn08767_c0: 3-ketoacyl-CoA thiolase | CoA + 3-Oxostearoyl-CoA → H+ + Acetyl-CoA + Palmitoyl-CoA | cytosol | 2.3.1.16 | - | -
rxn09444_c0: octanoyl-CoA ligase | ATP + CoA + octanoate → PPi + H+ + AMP + Octanoyl-CoA | cytosol | 6.2.1.3 | NC_010628_1_2510864_2509407 | -
rxn09447_c0: fatty-acid--CoA ligase (octadecynoate) | ATP + CoA + octadecynoate → PPi + AMP + Octadecynoyl-CoA | cytosol | 6.2.1.3 | NC_010628_1_2510864_2509407 | -
rxn09449_c0: acyl-coenzyme A ligase | ATP + CoA + ocdca → PPi + H+ + AMP + strcoa | cytosol | 6.2.1.3 | NC_010628_1_2510864_2509407 | -
rxn09452_c0: acyl-coenzyme A ligase | ATP + CoA + ddca → PPi + H+ + AMP + Lauroyl-CoA | cytosol | 6.2.1.3 | NC_010628_1_2510864_2509407 | -
rxn09453_c0: fatty-acid--CoA ligase (decanoate), peroxisomal | ATP + CoA + Decanoate → PPi + H+ + AMP + Decanoyl-CoA | cytosol | 6.2.1.3 | NC_010628_1_2510864_2509407 | -
rxn10019_c0: fatty-acid--CoA ligase (Iso-C16:1) | ATP + CoA + Fatty acid (Iso-C16:1) ⇌ PPi + H+ + AMP + Iso-C16:1 CoA | cytosol | 6.2.1.3 | NC_010628_1_2510864_2509407 | -
rxn10020_c0: fatty-acid--CoA ligase (anteiso-C17:1) | ATP + CoA + Fatty acid (Anteiso-C17:1) ⇌ PPi + H+ + AMP + Anteiso-C17:1 CoA | cytosol | 6.2.1.3 | NC_010628_1_2510864_2509407 | -
rxn10021_c0: fatty-acid--CoA ligase (Iso-C17:1) | ATP + CoA + Fatty acid (Iso-C17:1) ⇌ PPi + H+ + AMP + Iso-C17:1 CoA | cytosol | 6.2.1.3 | NC_010628_1_2510864_2509407 | -
rxn10404_c0: fatty-acid--CoA ligase (Iso-C14:0) | ATP + CoA + fa1 → PPi + AMP + Iso-C14:0 CoA | cytosol | 6.2.1.3 | NC_010628_1_2510864_2509407 | -
rxn10405_c0: fatty-acid--CoA ligase (anteiso-C15:0) | ATP + CoA + fa4 → PPi + AMP + Anteiso-C15:0 CoA | cytosol | 6.2.1.3 | NC_010628_1_2510864_2509407 | -
rxn10406_c0: fatty-acid--CoA ligase (Iso-C15:0) | ATP + CoA + fa3 → PPi + AMP + Iso-C15:0 CoA | cytosol | 6.2.1.3 | NC_010628_1_2510864_2509407 | -
rxn10407_c0: fatty-acid--CoA ligase (Iso-C16:0) | ATP + CoA + fa6 → PPi + AMP + Iso-C16:0 CoA | cytosol | 6.2.1.3 | NC_010628_1_2510864_2509407 | -
rxn10409_c0: fatty-acid--CoA ligase (Iso-C17:0) | ATP + CoA + fa11 → PPi + AMP + Iso-C17:0 CoA | cytosol | 6.2.1.3 | NC_010628_1_2510864_2509407 | -
rxn12282_c0: acyl coa transferase (c18:1(c9)) | ATP + CoA + Oleate → PPi + H+ + AMP + cis-octadec-9-enoyl-coa | cytosol | 6.2.1.3 | NC_010628_1_2510864_2509407 | -
rxn15510_c0: 3-Hydroxy-2-methylpropanoate:NAD+ oxidoreductase | NAD + (2R)-3-hydroxy-2-methylpropanoate ⇌ H+ + NADH + (2S)-2-methyl-3-oxopropanoate | cytosol | 1.1.1.35 | NC_010628_1_4313348_4312551 | -